2702.335 (emmamglass/bacterialvaginosis_interactions): Glycine, serine and threonine metabolism
Organism: Gardnerella vaginalis
11 reactions and 12 genes.
The model file names no subsystems; reactions are grouped by the subsystem or pathway that their identifiers have in BiGG, VMH, KEGG or MetaCyc, so a group may be only a fragment of its pathway.
Identifiers like blo:BL0493 are KEGG genes, often of other species, which seem to stand in for this genome's matching genes.

1. Aspartate Kinase (rxn27724_c), EC 2.7.2.4
   ATP + L-Aspartate ⇌ 4-Phospho-L-aspartate + ADP  (cytosol)
   Genes: blo:BL0493 or gvg:HMPREF0421_20042

2. Aspartate-Semialdehyde Dehydrogenase (rxn33374_c), EC 1.2.1.11
   NADPH + H+ + 4-Phospho-L-aspartate ⇌ NADP + Phosphate + L-Aspartate4-semialdehyde  (cytosol)
   Genes: gva:HMPREF0424_0130 or kci:CKCE_0405

3. Homoserine Dehydrogenase (rxn27933_c), EC 1.1.1.3
   NAD + L-Homoserine ⇌ L-Aspartate4-semialdehyde + NADH + H+  (cytosol)
   Genes: gva:HMPREF0424_1231

4. Homoserine Dehydrogenase (rxn27932_c), EC 1.1.1.3
   NADP + L-Homoserine ⇌ NADPH + H+ + L-Aspartate4-semialdehyde  (cytosol)
   Genes: gva:HMPREF0424_1231

5. Creatine amidinohydrolase (rxn01142_c), EC 3.5.3.3
   Creatine + H2O → Urea + Sarcosine  (cytosol)
   Genes: bph:Bphy_6284

6. ATP:L-homoserine O-phosphotransferase (rxn38153_c), EC 2.7.1.39
   ATP + L-Homoserine → O-Phospho-L-homoserine + ADP + H+  (cytosol)
   Genes: gva:HMPREF0424_1230

7. O-Phospho-L-homoserine phospho-lyase (adding water) (rxn31088_c), EC 4.2.3.1, 4.2.99.2
   H2O + O-Phospho-L-homoserine → L-Threonine + Phosphate  (cytosol)
   Genes: gva:HMPREF0424_1019

8. L-O-Phosphoserine phosphohydrolase (rxn30983_c), EC 3.1.3.3
   phosphoserine + H2O → Phosphate + L-Serine  (cytosol)
   Genes: gva:HMPREF0424_0898

9. 5,10-Methylenetetrahydrofolate:glycine hydroxymethyltransferase (rxn38130_c), EC 2.1.2.1
   L-Serine + Tetrahydrofolate ⇌ 5-10-Methylenetetrahydrofolate + H2O + Glycine  (cytosol)
   Genes: emt:CPZ25_004365

10. Tryptophan Synthase (rxn33994_c), EC 4.2.1.20
   L-Serine + Indoleglycerol phosphate ⇌ H2O + L-Tryptophan + Glyceraldehyde3-phosphate  (cytosol)
   Genes: gva:HMPREF0424_1349

11. L-Serine Ammonia-Lyase (rxn32961_c), EC 4.2.1.13, 4.3.1.17, 4.3.1.19
   L-Serine → NH3 + Pyruvate  (cytosol)
   Genes: gva:HMPREF0424_0569

Genes: emt:CPZ25_004365, blo:BL0493, gvg:HMPREF0421_20042, bph:Bphy_6284, gva:HMPREF0424_1349, gva:HMPREF0424_0569, gva:HMPREF0424_1230, gva:HMPREF0424_1231, gva:HMPREF0424_0898, gva:HMPREF0424_0130, kci:CKCE_0405, gva:HMPREF0424_1019